Pinene, camphor and geraniol degradation - Pseudoalteromonas sp. Bsw20308
KEGG pathway pbw00907
Organism: Pseudoalteromonas sp. Bsw20308 (Prokaryotes > Bacteria > other Gammaproteobacteria > Pseudoalteromonas)
The steps and any description are KEGG's general ones. This genome's genes are matched to them by orthology.
Class: Metabolism > Metabolism of terpenoids and polyketides

## Reactions
- 3-Hydroxy-3-(4-methylpent-3-en-1-yl)glutaryl-CoA => 7-Methyl-3-oxo-6-octenoyl-CoA. 3-Hydroxy-3-(4-methylpent-3-en-1-yl)glutaryl-CoA <=> 7-Methyl-3-oxo-6-octenoyl-CoA + Acetate (R08090, EC 4.1.3.4). Catalysed by hydroxymethylglutaryl-CoA lyase: D172_009050.
- 7-Methyl-3-oxo-6-octenoyl-CoA => 5-Methylhex-4-enoyl-CoA. 7-Methyl-3-oxo-6-octenoyl-CoA + CoA <=> 5-Methylhex-4-enoyl-CoA + Acetyl-CoA (R08091, EC 2.3.1.16). Catalysed by acetyl-CoA acyltransferase: fadA (D172_000130), D172_012920.
- (2E)-5-Methylhexa-2,4-dienoyl-CoA => 3-Hydroxy-5-methylhex-4-enoyl-CoA. (2E)-5-Methylhexa-2,4-dienoyl-CoA + H2O <=> 3-Hydroxy-5-methylhex-4-enoyl-CoA (R08093, EC 4.2.1.17). Catalysed by 3-hydroxyacyl-CoA dehydrogenase / enoyl-CoA hydratase / 3-hydroxybutyryl-CoA epimerase: fadJ (D172_012915); 3-hydroxyacyl-CoA dehydrogenase / enoyl-CoA hydratase / 3-hydroxybutyryl-CoA epimerase / enoyl-CoA isomerase: fadB (D172_000125).
- 3-Hydroxy-5-methylhex-4-enoyl-CoA => 5-Methyl-3-oxo-4-hexenoyl-CoA. 3-Hydroxy-5-methylhex-4-enoyl-CoA + NAD+ <=> 5-Methyl-3-oxo-4-hexenoyl-CoA + NADH + H+ (R08094, EC 1.1.1.35). Catalysed by 3-hydroxyacyl-CoA dehydrogenase / enoyl-CoA hydratase / 3-hydroxybutyryl-CoA epimerase: fadJ; 3-hydroxyacyl-CoA dehydrogenase / enoyl-CoA hydratase / 3-hydroxybutyryl-CoA epimerase / enoyl-CoA isomerase: fadB.
- 5-Methyl-3-oxo-4-hexenoyl-CoA => 3-Methylcrotonyl-CoA. 5-Methyl-3-oxo-4-hexenoyl-CoA + CoA <=> 3-Methylcrotonyl-CoA + Acetyl-CoA (R08095, EC 2.3.1.16). Catalysed by acetyl-CoA acyltransferase: fadA, D172_012920.
- cis-2-Methyl-5-isopropylhexa-2,5-dienoyl-CoA => 3-Hydroxy-2,6-dimethyl-5-methylene-heptanoyl-CoA. cis-2-Methyl-5-isopropylhexa-2,5-dienoyl-CoA + H2O <=> 3-Hydroxy-2,6-dimethyl-5-methylene-heptanoyl-CoA (R06411, EC 4.2.1.17). Catalysed by 3-hydroxyacyl-CoA dehydrogenase / enoyl-CoA hydratase / 3-hydroxybutyryl-CoA epimerase: fadJ; 3-hydroxyacyl-CoA dehydrogenase / enoyl-CoA hydratase / 3-hydroxybutyryl-CoA epimerase / enoyl-CoA isomerase: fadB.
- trans-2-Methyl-5-isopropylhexa-2,5-dienoyl-CoA => 3-Hydroxy-2,6-dimethyl-5-methylene-heptanoyl-CoA. trans-2-Methyl-5-isopropylhexa-2,5-dienoyl-CoA + H2O <=> 3-Hydroxy-2,6-dimethyl-5-methylene-heptanoyl-CoA (R06412, EC 4.2.1.17). Catalysed by 3-hydroxyacyl-CoA dehydrogenase / enoyl-CoA hydratase / 3-hydroxybutyryl-CoA epimerase: fadJ; 3-hydroxyacyl-CoA dehydrogenase / enoyl-CoA hydratase / 3-hydroxybutyryl-CoA epimerase / enoyl-CoA isomerase: fadB.
